Anaplerotic Reactions in Klebsiella pneumoniae strain iKP_HM1190
Subsystem of iYL1228 strain model iKP_HM1190, a genome-scale metabolic model of Klebsiella pneumoniae strain iKP_HM1190. It holds 8 reactions and 9 genes.

1. Isocitrate lyase (ICL), EC 4.1.3.1
   Isocitrate -> Glyoxylate + Succinate  (cytosol)
   Genes: KPHM_03940

2. Malate synthase (MALS), EC 2.3.3.9
   Acetyl-CoA + Glyoxylate + H2O -> CoA + H+ + L-Malate  (cytosol)
   Genes: KPHM_03939

3. Malic enzyme (NAD) (ME1), EC 1.1.1.38, 1.1.1.39
   L-Malate + NAD+ -> CO2 + NADH + Pyruvate  (cytosol)
   Genes: KPHM_00163

4. Malic enzyme (NADP) (ME2), EC 1.1.1.40
   L-Malate + NADP+ -> CO2 + NADPH + Pyruvate  (cytosol)
   Genes: KPHM_01833

5. Inorganic diphosphatase (PPA), EC 3.6.1.1
   H2O + Diphosphate -> H+ + 2 Phosphate  (cytosol)
   Genes: KPHM_03153 or KPHM_03300 or KPHM_01863

6. Inorganic triphosphatase (PPA2), EC 3.6.1.25
   H2O + Inorganic triphosphate -> H+ + Phosphate + Diphosphate  (cytosol)
   Genes: KPHM_01863 or KPHM_03300

7. Phosphoenolpyruvate carboxylase (PPC), EC 4.1.1.31
   CO2 + H2O + Phosphoenolpyruvate -> H+ + Oxaloacetate + Phosphate  (cytosol)
   Genes: KPHM_03770

8. Phosphoenolpyruvate carboxykinase (PPCK), EC 4.1.1.49
   ATP C10H12N5O13P3 + Oxaloacetate -> ADP C10H12N5O10P2 + CO2 + Phosphoenolpyruvate  (cytosol)
   Genes: KPHM_03506